Oxidative Phosphorylation in Escherichia coli (genome 562.11479)
Subsystem of BiGGr 562_11479, a genome-scale metabolic model of Escherichia coli (genome 562.11479). It holds 49 reactions and 82 genes.
The model file names no subsystems; reactions are grouped by the subsystem or pathway that their identifiers have in BiGG, VMH, KEGG or MetaCyc, so a group may be only a fragment of its pathway.

1. glycerol-3-phosphate dehydrogenase (ubiquinone-8) (G3PD5)
   sn-glycerol 3-phosphate(2-) + ubiquinone-8 → glycerone phosphate(2-) + ubiquinol-8  (cytosol)
   Genes: (FHEAKKOM_03989 and FHEAKKOM_03990 and FHEAKKOM_03991) or FHEAKKOM_02656
   Rhea 28751

2. gamma-butyrobetainyl-CoA: carnitine CoA transferase (CRNBTCT), EC 2.8.3.21
   gamma-butyrobetainyl-CoA(3-) + (R)-carnitine ⇌ (R)-carnitinyl-CoA(3-) + 4-(trimethylammonio)butanoate  (cytosol)
   Genes: FHEAKKOM_01393
   Rhea 28418

3. crotonobetainyl-CoA: carnitine CoA transferase (CRNCBCT), EC 2.8.3.21
   (R)-carnitine + (E)-4-(trimethylammonio)but-2-enoyl-CoA(3-) ⇌ (R)-carnitinyl-CoA(3-) + (E)-4-(trimethylammonio)but-2-enoate  (cytosol)
   Genes: FHEAKKOM_01393
   Rhea 28526

4. Carnityl-CoA dehydratse (CRNCDH), EC 4.2.1.149
   (R)-carnitinyl-CoA(3-) ⇌ (E)-4-(trimethylammonio)but-2-enoyl-CoA(3-) + H2O  (cytosol)
   Genes: FHEAKKOM_01395
   Rhea 28338

5. carnitine-CoA racemase (CRNCAR), EC 5.1.1
   (R)-carnitinyl-CoA(3-) ⇌ (S)-carnitinyl-CoA(3-)  (cytosol)
   Genes: FHEAKKOM_01395
   Rhea 30539

6. Crotonobetaine-CoA Ligase (CTBTCAL2)
   ATP(4-) + coenzyme A(4-) + (E)-4-(trimethylammonio)but-2-enoate → ADP(3-) + (E)-4-(trimethylammonio)but-2-enoyl-CoA(3-) + phosphate  (cytosol)
   Genes: FHEAKKOM_01394

7. ATP synthase (four protons for one ATP) (periplasm) (ATPS4rpp), EC 3.6.3.14
   ADP(3-) [cytosol] + 4 hydron [periplasm] + phosphate [cytosol] ⇌ ATP(4-) [cytosol] + H2O [cytosol] + 3 hydron [cytosol]
   Genes: (FHEAKKOM_02313 and FHEAKKOM_02321 and FHEAKKOM_02319 and FHEAKKOM_02317 and FHEAKKOM_02318 and FHEAKKOM_02320 and FHEAKKOM_02314 and FHEAKKOM_02316 and FHEAKKOM_02315) or (FHEAKKOM_02321 and FHEAKKOM_02319 and FHEAKKOM_02317 and FHEAKKOM_02318 and FHEAKKOM_02320 and FHEAKKOM_02314 and FHEAKKOM_02316 and FHEAKKOM_02315)

8. polyphosphate kinase (PPK2)
   ATP(4-) + diphosphate(3-) → ADP(3-) + triphosphate(4-)  (cytosol)
   Genes: FHEAKKOM_03761
   Rhea 29423

9. polyphosphate kinase (PPK)
   ATP(4-) + phosphate → ADP(3-) + diphosphate(3-)  (cytosol)
   Genes: FHEAKKOM_03761
   Rhea 29431

10. D-Carnitine-CoA Ligase (CRNDCAL2)
   ATP(4-) + coenzyme A(4-) + (S)-carnitine → ADP(3-) + (S)-carnitinyl-CoA(3-) + phosphate  (cytosol)
   Genes: FHEAKKOM_01394
   Rhea 30543

11. Carnitine-CoA Ligase (CRNCAL2)
   ATP(4-) + coenzyme A(4-) + (R)-carnitine → ADP(3-) + (R)-carnitinyl-CoA(3-) + phosphate  (cytosol)
   Genes: FHEAKKOM_01392

12. NADH dehydrogenase (demethylmenaquinone-8 & 0 protons) (NADH9)
   2-demethylmenaquinone-8 + hydron + NADH(2-) → 2-demethylmenaquinol-8 + NAD(1-)  (cytosol)
   Genes: FHEAKKOM_00291 or FHEAKKOM_00409 or FHEAKKOM_01385 or FHEAKKOM_02344
   Rhea 30507

13. Trimethylamine N-oxide reductase (demethylmenaquinol 8) (TMAOR2)
   2-demethylmenaquinol-8 + hydron + trimethylamine N-oxide → 2-demethylmenaquinone-8 + H2O + trimethylammonium  (cytosol)
   Genes: FHEAKKOM_00523 and FHEAKKOM_00522 and FHEAKKOM_00524
   Rhea 30583

14. glycerol-3-phosphate dehydrogenase (demethylmenaquinone-8) (G3PD7), EC 1.1.99.5
   2-demethylmenaquinone-8 + sn-glycerol 3-phosphate(2-) → 2-demethylmenaquinol-8 + glycerone phosphate(2-)  (cytosol)
   Genes: FHEAKKOM_03989 and FHEAKKOM_03990 and FHEAKKOM_03991

15. Dimethyl sulfoxide reductase (Demethylmenaquinol 8) (DMSOR2)
   2-demethylmenaquinol-8 + dimethyl sulfoxide → 2-demethylmenaquinone-8 + dimethyl sulfide + H2O  (cytosol)
   Genes: FHEAKKOM_00523 and FHEAKKOM_00522 and FHEAKKOM_00524
   Rhea 30587

16. NADPH Quinone Reductase (2-Demethylmenaquinone-8) (NADPHQR4)
   2-demethylmenaquinone-8 + hydron + NADPH(4-) → 2-demethylmenaquinol-8 + NADP(3-)  (cytosol)
   Genes: FHEAKKOM_03028
   Rhea 30511

17. Trimethylamine N-oxide reductase (demethylmenaquinol 8) (periplasm) (TMAOR2pp)
   2-demethylmenaquinol-8 [cytosol] + hydron [periplasm] + trimethylamine N-oxide [periplasm] → 2-demethylmenaquinone-8 [cytosol] + H2O [periplasm] + trimethylammonium [periplasm]
   Genes: (FHEAKKOM_00416 and FHEAKKOM_00417) or (FHEAKKOM_04532 and FHEAKKOM_04531)

18. Hydrogenase (Demethylmenaquinone-8: 2 protons) (periplasm) (HYD3pp), EC 1.18.99.1
   2-demethylmenaquinone-8 [cytosol] + dihydrogen [cytosol] + 2 hydron [cytosol] → 2-demethylmenaquinol-8 [cytosol] + 2 hydron [periplasm]
   Genes: (FHEAKKOM_00441 and FHEAKKOM_00440 and FHEAKKOM_00442) or (FHEAKKOM_03059 and FHEAKKOM_03056 and FHEAKKOM_03057 and FHEAKKOM_03058)

19. Dimethyl sulfoxide reductase (Demethylmenaquinol 8) (periplasm) (DMSOR2pp)
   2-demethylmenaquinol-8 [cytosol] + dimethyl sulfoxide [periplasm] → 2-demethylmenaquinone-8 [cytosol] + dimethyl sulfide [periplasm] + H2O [periplasm]
   Genes: FHEAKKOM_04532 and FHEAKKOM_04531

20. NADH dehydrogenase (demethylmenaquinone-8 & 3 protons) (periplasm) (NADH18pp), EC 1.6.5.3
   2-demethylmenaquinone-8 [cytosol] + 4 hydron [cytosol] + NADH(2-) [cytosol] → 2-demethylmenaquinol-8 [cytosol] + 3 hydron [periplasm] + NAD(1-) [cytosol]
   Genes: GAP

21. NAD(P) transhydrogenase (periplasm) (THD2pp), EC 1.6.1.1
   2 hydron [periplasm] + NADH(2-) [cytosol] + NADP(3-) [cytosol] → 2 hydron [cytosol] + NAD(1-) [cytosol] + NADPH(4-) [cytosol]
   Genes: FHEAKKOM_04805 and FHEAKKOM_04804

22. NADH dehydrogenase (menaquinone-8 & 0 protons) (NADH10)
   hydron + menaquinone-8 + NADH(2-) → menaquinol-8 + NAD(1-)  (cytosol)
   Genes: FHEAKKOM_00291 or FHEAKKOM_02344 or FHEAKKOM_01385 or FHEAKKOM_00409
   Rhea 29243

23. Dimethyl sulfoxide reductase (Menaquinol 8) (DMSOR1)
   dimethyl sulfoxide + menaquinol-8 → dimethyl sulfide + H2O + menaquinone-8  (cytosol)
   Genes: (FHEAKKOM_04818 and FHEAKKOM_04817 and FHEAKKOM_04819 and FHEAKKOM_04820) or (FHEAKKOM_00523 and FHEAKKOM_00522 and FHEAKKOM_00524)
   Rhea 29203

24. glycerol-3-phosphate dehydrogenase (menaquinone-8) (G3PD6)
   sn-glycerol 3-phosphate(2-) + menaquinone-8 → glycerone phosphate(2-) + menaquinol-8  (cytosol)
   Genes: FHEAKKOM_03989 and FHEAKKOM_03990 and FHEAKKOM_03991
   Rhea 29223

25. Trimethylamine N-oxide reductase (menaquinol 8) (TMAOR1)
   hydron + menaquinol-8 + trimethylamine N-oxide → H2O + menaquinone-8 + trimethylammonium  (cytosol)
   Genes: (FHEAKKOM_00523 and FHEAKKOM_00522 and FHEAKKOM_00524) or (FHEAKKOM_04818 and FHEAKKOM_04817 and FHEAKKOM_04819 and FHEAKKOM_04820)
   Rhea 29279

26. Hydrogenase (menaquinone8: 2 protons) (periplasm) (HYD2pp)
   dihydrogen [cytosol] + 2 hydron [cytosol] + menaquinone-8 [cytosol] → 2 hydron [periplasm] + menaquinol-8 [cytosol]
   Genes: (FHEAKKOM_00441 and FHEAKKOM_00440 and FHEAKKOM_00442) or (FHEAKKOM_03059 and FHEAKKOM_03056 and FHEAKKOM_03057 and FHEAKKOM_03058)

27. Trimethylamine N-oxide reductase (menaquinol 8) (periplasm) (TMAOR1pp)
   hydron [periplasm] + menaquinol-8 [cytosol] + trimethylamine N-oxide [periplasm] → H2O [periplasm] + menaquinone-8 [cytosol] + trimethylammonium [periplasm]
   Genes: (FHEAKKOM_00416 and FHEAKKOM_00417) or (FHEAKKOM_04532 and FHEAKKOM_04531)

28. L-Lactate dehydrogenase (menaquinone) (L_LACD3), EC 1.1.2.3
   (S)-lactate + menaquinone-8 → menaquinol-8 + pyruvate  (cytosol)
   Genes: (FHEAKKOM_01112 and FHEAKKOM_01110 and FHEAKKOM_01111) or FHEAKKOM_02459

29. Dimethyl sulfoxide reductase (Menaquinol 8) (periplasm) (DMSOR1pp)
   dimethyl sulfoxide [periplasm] + menaquinol-8 [cytosol] → dimethyl sulfide [periplasm] + H2O [periplasm] + menaquinone-8 [cytosol]
   Genes: FHEAKKOM_04532 and FHEAKKOM_04531

30. NADPH Quinone Reductase (Menaquinone-8) (NADPHQR3)
   hydron + menaquinone-8 + NADPH(4-) → menaquinol-8 + NADP(3-)  (cytosol)
   Genes: FHEAKKOM_03028
   Rhea 29115

31. cytochrome oxidase bd (menaquinol-8: 2 protons) (periplasm) (CYTBD2pp)
   2 hydron [cytosol] + menaquinol-8 [cytosol] + 0.5 dioxygen [cytosol] → H2O [cytosol] + 2 hydron [periplasm] + menaquinone-8 [cytosol]
   Genes: FHEAKKOM_00436 and FHEAKKOM_00435

32. Formate Dehydrogenase (menaquinone-8) (periplasm) (FDH5pp)
   formate [periplasm] + 2 hydron [cytosol] + menaquinone-8 [cytosol] → CO2 [periplasm] + hydron [periplasm] + menaquinol-8 [cytosol]
   Genes: (FHEAKKOM_04965 and FHEAKKOM_04962 and FHEAKKOM_04963) or (FHEAKKOM_02134 and FHEAKKOM_02132 and FHEAKKOM_02135)

33. quinol monooxygenase (menaquinol 8) (QMO3)
   menaquinol-8 + 2 dioxygen → 2 hydron + menaquinone-8 + 2 superoxide  (cytosol)
   Genes: FHEAKKOM_03027
   Rhea 29183

34. nitrite Reductase (NADH) (NTRIR2x), EC 1.7.1.15, 1.7.1.4
   5 hydron + 3 NADH(2-) + nitrite → 2 H2O + 3 NAD(1-) + ammonium  (cytosol)
   Genes: FHEAKKOM_02711 and FHEAKKOM_02712

35. NAD transhydrogenase (NADTRHD), EC 1.6.1.1, 1.6.1.2, 1.6.1.3
   NAD(1-) + NADPH(4-) → NADH(2-) + NADP(3-)  (cytosol)
   Genes: FHEAKKOM_02059
   Rhea 11692

36. NADH dehydrogenase (ubiquinone-8 ) (NADH5)
   hydron + NADH(2-) + ubiquinone-8 → NAD(1-) + ubiquinol-8  (cytosol)
   Genes: FHEAKKOM_00291 or FHEAKKOM_01385 or FHEAKKOM_02344 or FHEAKKOM_00409
   Rhea 29107

37. NADH dehydrogenase (ubiquinone-8 & 3 protons) (periplasm) (NADH16pp), EC 1.6.5.3
   4 hydron [cytosol] + NADH(2-) [cytosol] + ubiquinone-8 [cytosol] → 3 hydron [periplasm] + NAD(1-) [cytosol] + ubiquinol-8 [cytosol]
   Genes: FHEAKKOM_03345

38. NADH dehydrogenase (menaquinone-8 & 3 protons) (periplasm) (NADH17pp), EC 1.6.5.3
   4 hydron [cytosol] + menaquinone-8 [cytosol] + NADH(2-) [cytosol] → 3 hydron [periplasm] + menaquinol-8 [cytosol] + NAD(1-) [cytosol]
   Genes: GAP

39. cytochrome oxidase bd (ubiquinol-8: 2 protons) (periplasm) (CYTBDpp)
   2 hydron [cytosol] + 0.5 dioxygen [cytosol] + ubiquinol-8 [cytosol] → H2O [cytosol] + 2 hydron [periplasm] + ubiquinone-8 [cytosol]
   Genes: (FHEAKKOM_00436 and FHEAKKOM_00435) or (FHEAKKOM_00693 and FHEAKKOM_00694 and FHEAKKOM_00692)

40. NADPH Quinone Reductase (Ubiquinone-8) (NADPHQR2)
   hydron + NADPH(4-) + ubiquinone-8 → NADP(3-) + ubiquinol-8  (cytosol)
   Genes: FHEAKKOM_03028
   Rhea 29111

41. hydrogenase (ubiquinone-8: 2 protons) (periplasm) (HYD1pp)
   dihydrogen [cytosol] + 2 hydron [cytosol] + ubiquinone-8 [cytosol] → 2 hydron [periplasm] + ubiquinol-8 [cytosol]
   Genes: (FHEAKKOM_00441 and FHEAKKOM_00440 and FHEAKKOM_00442) or (FHEAKKOM_03059 and FHEAKKOM_03056 and FHEAKKOM_03057 and FHEAKKOM_03058) or (FHEAKKOM_03523 and FHEAKKOM_03522 and FHEAKKOM_03521 and FHEAKKOM_03525 and FHEAKKOM_03524 and FHEAKKOM_03526)

42. cytochrome oxidase bo3 (ubiquinol-8: 4 protons) (periplasm) (CYTBO3_4pp)
   4 hydron [cytosol] + 0.5 dioxygen [cytosol] + ubiquinol-8 [cytosol] → H2O [cytosol] + 4 hydron [periplasm] + ubiquinone-8 [cytosol]
   Genes: FHEAKKOM_00971 and FHEAKKOM_00972 and FHEAKKOM_00974 and FHEAKKOM_00973

43. formate dehydrogenase (quinone-8) (periplasm) (FDH4pp)
   formate [periplasm] + 2 hydron [cytosol] + ubiquinone-8 [cytosol] → CO2 [periplasm] + hydron [periplasm] + ubiquinol-8 [cytosol]
   Genes: (FHEAKKOM_02134 and FHEAKKOM_02132 and FHEAKKOM_02135) or (FHEAKKOM_04965 and FHEAKKOM_04962 and FHEAKKOM_04963)

44. pyruvate oxidase (POX)
   H2O + pyruvate + ubiquinone-8 → acetate + CO2 + ubiquinol-8  (cytosol)
   Genes: FHEAKKOM_00547

45. Glucose dehydrogenase (ubiquinone-8 as acceptor) (periplasm) (GLCDpp)
   D-glucopyranose [periplasm] + H2O [periplasm] + ubiquinone-8 [cytosol] → D-gluconate [periplasm] + hydron [periplasm] + ubiquinol-8 [cytosol]
   Genes: FHEAKKOM_01312 or FHEAKKOM_00582

46. L-Lactate dehydrogenase (ubiquinone) (L_LACD2), EC 1.1.2.3
   (S)-lactate + ubiquinone-8 → pyruvate + ubiquinol-8  (cytosol)
   Genes: (FHEAKKOM_01110 and FHEAKKOM_01112 and FHEAKKOM_01111) or FHEAKKOM_02459

47. D-lactate dehydrogenase (LDH_D2)
   (R)-lactate + ubiquinone-8 → pyruvate + ubiquinol-8  (cytosol)
   Genes: FHEAKKOM_04093
   Rhea 29079

48. quinol monooxygenase (Ubiquinol-8) (QMO2)
   2 dioxygen + ubiquinol-8 → 2 hydron + 2 superoxide + ubiquinone-8  (cytosol)
   Genes: FHEAKKOM_03027
   Rhea 29175

49. succinate dehydrogenase (irreversible) (SUCDi)
   ubiquinone-8 + succinate(2-) → fumarate(2-) + ubiquinol-8  (cytosol)
   Genes: FHEAKKOM_00705 and FHEAKKOM_00704 and FHEAKKOM_00703 and FHEAKKOM_00702
   Rhea 29187